CMP phosphorylation in an organism or community that the file does not name
Subsystem of GCA_029023865.1 (dienerlab/2026_strain_course), a genome-scale metabolic model of an organism or community that the file does not name. It holds 15 reactions and 2 genes.

- ATP + 2'-Deoxy-5-hydroxymethylcytidine-5'-diphosphate <=> ADP + 2'-Deoxy-5-hydroxymethylcytidine-5'-triphosphate in the cytosol. ATP:2'-deoxy-5-hydroxymethylcytidine-5'-diphosphate phosphotransferase (EC 2.7.4.6), no gene assigned.
- ATP + UDP <=> ADP + UTP in the cytosol. ATP:UDP phosphotransferase (EC 2.7.4.6), no gene assigned.
- H+ + ATP + UMP <=> ADP + UDP in the cytosol. ATP:UMP phosphotransferase (EC 2.7.4.22, 2.7.4.14), encoded by CP118969_1_2247 or CP118969_1_709.
- ATP + GDP <=> ADP + GTP in the cytosol. ATP:GDP phosphotransferase (EC 2.7.4.6), no gene assigned.
- ATP + NDP <=> ADP + NTP in the cytosol. ATP:nucleoside-diphosphate phosphotransferase (EC 2.7.4.6), no gene assigned.
- H+ + ATP + CMP => ADP + CDP in the cytosol. ATP:CMP phosphotransferase (EC 2.7.4.22, 2.7.4.14), encoded by CP118969_1_2247 or CP118969_1_709.
- ATP + CDP <=> ADP + CTP in the cytosol. ATP:CDP phosphotransferase (EC 2.7.4.6), no gene assigned.
- ATP + IDP <=> ADP + ITP in the cytosol. ATP:IDP phosphotransferase (EC 2.7.4.6), no gene assigned.
- ATP + dADP <=> ADP + dATP in the cytosol. ATP:dADP phosphotransferase (EC 2.7.4.6), no gene assigned.
- H+ + ATP + dCMP <=> ADP + dCDP in the cytosol. ATP:dCMP phosphotransferase (EC 2.7.4.22, 2.7.4.14), encoded by CP118969_1_2247 or CP118969_1_709.
- ATP + dCDP <=> ADP + dCTP in the cytosol. ATP:dCDP phosphotransferase (EC 2.7.4.6), no gene assigned.
- ATP + dGDP <=> ADP + dGTP in the cytosol. ATP:dGDP phosphotransferase (EC 2.7.4.6), no gene assigned.
- ATP + dTDP <=> ADP + TTP in the cytosol. ATP:dTDP phosphotransferase (EC 2.7.4.6), no gene assigned.
- ATP + dUDP <=> ADP + dUTP in the cytosol. ATP:dUDP phosphotransferase (EC 2.7.4.6), no gene assigned.
- ATP + dIDP <=> ADP + dITP in the cytosol. ATP:dIDP phosphotransferase (EC 2.7.4.6), no gene assigned.